Pathway: Amino sugar and nucleotide sugar metabolism - Moraxella catarrhalis BBH18
KEGG pathway mct00520
Organism: Moraxella catarrhalis BBH18 (Prokaryotes > Bacteria > other Gammaproteobacteria > Moraxella)
Derived from the reference map by orthology, which does not show that the pathway is active here.
Class: Metabolism > Glycan biosynthesis and metabolism

UDP-MurNAc biosynthesis, Fru-6P => UDP-MurNAc (module M00995, complete in this genome)
(1) D-Fructose 6-phosphate => D-Glucosamine 6-phosphate. L-Glutamine + D-Fructose 6-phosphate <=> L-Glutamate + D-Glucosamine 6-phosphate (R00768, EC 2.6.1.16). Catalysed by glutamine---fructose-6-phosphate transaminase (isomerizing): glmS (MCR_1798).
(2) D-Glucosamine 6-phosphate <=> alpha-D-Glucosamine 1-phosphate. alpha-D-Glucosamine 1-phosphate <=> D-Glucosamine 6-phosphate (R02060, EC 5.4.2.10). Catalysed by phosphoglucosamine mutase: glmM (MCR_0700).
(3) alpha-D-Glucosamine 1-phosphate => N-Acetyl-alpha-D-glucosamine 1-phosphate. Acetyl-CoA + alpha-D-Glucosamine 1-phosphate <=> CoA + N-Acetyl-alpha-D-glucosamine 1-phosphate (R05332, EC 2.3.1.157). Catalysed by bifunctional UDP-N-acetylglucosamine pyrophosphorylase / glucosamine-1-phosphate N-acetyltransferase: glmU (MCR_1696).
(4) N-Acetyl-alpha-D-glucosamine 1-phosphate => UDP-N-acetyl-alpha-D-glucosamine. UTP + N-Acetyl-alpha-D-glucosamine 1-phosphate <=> Diphosphate + UDP-N-acetyl-alpha-D-glucosamine (R00416, EC 2.7.7.23). Catalysed by bifunctional UDP-N-acetylglucosamine pyrophosphorylase / glucosamine-1-phosphate N-acetyltransferase: glmU.
(5) UDP-N-acetyl-alpha-D-glucosamine => UDP-N-acetyl-3-(1-carboxyvinyl)-D-glucosamine. Phosphoenolpyruvate + UDP-N-acetyl-alpha-D-glucosamine <=> UDP-N-acetyl-3-(1-carboxyvinyl)-D-glucosamine + Orthophosphate (R00660, EC 2.5.1.7). Catalysed by UDP-N-acetylglucosamine 1-carboxyvinyltransferase: murA (MCR_1748).
(6) UDP-N-acetyl-3-(1-carboxyvinyl)-D-glucosamine => UDP-N-acetylmuramate. UDP-N-acetylmuramate + NAD+ <=> UDP-N-acetyl-3-(1-carboxyvinyl)-D-glucosamine + NADH + H+ (R03191, EC 1.3.1.98). Catalysed by UDP-N-acetylmuramate dehydrogenase: murB (MCR_0727). Alternatively: UDP-N-acetylmuramate + NADP+ <=> UDP-N-acetyl-3-(1-carboxyvinyl)-D-glucosamine + NADPH + H+ (R03192, EC 1.3.1.98). Catalysed by UDP-N-acetylmuramate dehydrogenase: murB.

UDP-MurNAc biosynthesis, anhMurNAc => UDP-MurNAc (module M00996, complete in this genome)
(1) 1,6-Anhydro-N-acetyl-beta-muramate => N-Acetylmuramic acid 6-phosphate. ATP + 1,6-Anhydro-N-acetyl-beta-muramate + H2O <=> ADP + N-Acetylmuramic acid 6-phosphate (R12755, EC 2.7.1.170). Catalysed by anhydro-N-acetylmuramic acid kinase: MCR_1874.
(2) N-Acetylmuramic acid 6-phosphate => N-Acetylmuramate. N-Acetylmuramic acid 6-phosphate + H2O <=> N-Acetylmuramate + Orthophosphate (R11785, EC 3.1.3.105). Catalysed by N-acetyl-D-muramate 6-phosphate phosphatase: MCR_1823.
(3) N-Acetylmuramate => N-Acetylmuramic acid alpha-1-phosphate. N-Acetylmuramate + ATP <=> N-Acetylmuramic acid alpha-1-phosphate + ADP (R11024, EC 2.7.1.221). Catalysed by N-acetylmuramate 1-kinase: MCR_1111.
(4) N-Acetylmuramic acid alpha-1-phosphate => UDP-N-acetylmuramate. N-Acetylmuramic acid alpha-1-phosphate + UTP <=> UDP-N-acetylmuramate + Diphosphate (R11025, EC 2.7.7.99). Catalysed by N-acetyl-alpha-D-muramate 1-phosphate uridylyltransferase: MCR_1110.

Further reactions
  D-Glucose 1-phosphate <=> UDP-glucose. UTP + D-Glucose 1-phosphate <=> Diphosphate + UDP-glucose (R00289, EC 2.7.7.9). Catalysed by UTP--glucose-1-phosphate uridylyltransferase: galU (MCR_1809).
  UDP-glucose => UDP-glucuronate. UDP-glucose + H2O + 2 NAD+ <=> UDP-glucuronate + 2 NADH + 2 H+ (R00286, EC 1.1.1.22). Catalysed by UDPglucose 6-dehydrogenase: ugd (MCR_1807).
  D-Mannose 6-phosphate <=> D-Mannose 1-phosphate (R01818, EC 5.4.2.8). Catalysed by phosphomannomutase: MCR_1842.
  UDP-glucose <=> UDP-alpha-D-galactose (R00291, EC 5.1.3.2). Catalysed by UDP-glucose 4-epimerase: galE (MCR_1799).
  N-Acetyl-D-glucosamine => N-Acetyl-alpha-D-glucosamine 1-phosphate. N-Acetyl-D-glucosamine + ATP <=> N-Acetyl-alpha-D-glucosamine 1-phosphate + ADP (R08968, EC 2.7.1.162, 2.7.1.-). Catalysed by N-acetylmuramate 1-kinase: MCR_1111.
  Chitobiose => N-Acetyl-D-glucosamine. Chitobiose + H2O <=> 2 N-Acetyl-D-glucosamine (R00022, EC 3.2.1.52). Catalysed by beta-N-acetylhexosaminidase: MCR_0263.
  alpha-D-Glucose 6-phosphate <=> beta-D-Fructose 6-phosphate (R02740, EC 5.3.1.9). Catalysed by glucose-6-phosphate isomerase: pgi (MCR_1808).
  alpha-D-Glucose 6-phosphate <=> D-Fructose 6-phosphate (R13199, EC 5.3.1.9). Catalysed by glucose-6-phosphate isomerase: pgi.

Modules complete in this genome
  UDP-GlcNAc biosynthesis, prokaryotes, Fru-6P => UDP-GlcNAc (M00909)
  UDP-MurNAc biosynthesis, Fru-6P => UDP-MurNAc (M00995)
  UDP-MurNAc biosynthesis, anhMurNAc => UDP-MurNAc (M00996)
